Pathway: Tryptophan metabolism - Paenibacillus sp. YPG26
KEGG pathway payg00380
Organism: Paenibacillus sp. YPG26 (Prokaryotes > Bacteria > Bacilli > Paenibacillus)
Genes are placed on KEGG's reference pathway by orthology. The organism may not use every step.
Only part of this genome's gene assignments is listed here.
Class: Metabolism > Amino acid metabolism

[Reactions]
2-Oxoadipate => Glutaryl-CoA. 2-Oxoadipate + CoA + NAD+ <=> Glutaryl-CoA + CO2 + NADH + H+ (R01933, EC 1.2.1.-). Catalysed by dihydrolipoyl dehydrogenase: lpdA (LDO05_08090), lpdA (LDO05_09310).
